G_Carbon fixation in an organism or community that the file does not name
Subsystem of H. lacustris strain nies (asaldivar93/haematococcus_lacustris), a genome-scale metabolic model of an organism or community that the file does not name. It holds 4 reactions and 3 genes.
The model file names no subsystems; reactions are grouped by the subsystem or pathway that their identifiers have in BiGG, VMH, KEGG or MetaCyc, so a group may be only a fragment of its pathway.

- H+ + hydrogencarbonate → CO2 + H2O in the chloroplast. carbonate dehydratase (HCO3 equilibration reaction), irreversible, chloroplast (EC 4.2.1.1), encoded by GFH06177.1.
- H+ + hydrogencarbonate ⇌ CO2 + H2O in the cytoplasm. carbonic anhydrase (EC 4.2.1.1), encoded by GFH25088.1.
- H+ + hydrogencarbonate ⇌ CO2 + H2O in the mitochondrion. carbonate dehydratase (HCO3 equilibration reaction), irreversible, mitochondrial (EC 4.2.1.1), encoded by GFH06177.1.
- CO2 + H2O + D-ribulose 1,5-bisphosphate → 2 (2R)-3-phosphoglycerate + 2 H+ in the chloroplast. ribulose-bisphosphate carboxylase (EC 4.1.1.39), encoded by GFH18086.1.

Genes: GFH06177.1, GFH25088.1, GFH18086.1